267747.3 (emmamglass/PATHGENN): Phenylalanine metabolism
Organism: Cutibacterium acnes KPA171202
13 reactions and 20 genes.
The model file names no subsystems; reactions are grouped by the subsystem or pathway that their identifiers have in BiGG, VMH, KEGG or MetaCyc, so a group may be only a fragment of its pathway.
Identifiers like nfa:NFA_41970 are KEGG genes, often of other species, which seem to stand in for this genome's matching genes.

1. 3-oxo-5,6-dehydrosuberyl-CoA thiolase (rxn38535_c), EC 2.3.1.16
   CoA + (5Z)-7-carboxy-3-oxohept-5-enoyl-CoA <=> Acetyl-CoA + 5-Carboxy-2-pentenoyl-CoA  (cytosol)
   Genes: nfa:NFA_41970

2. 2,3-Dehydroadipyl-Coa Hydratase (rxn37816_c), EC 4.2.1.17
   (3S)-3-Hydroxyadipyl-CoA <=> H2O + 5-Carboxy-2-pentenoyl-CoA  (cytosol)
   Genes: pak:HMPREF0675_4955 or dex:HWD60_13890

3. 2-(1,2-Epoxy-1,2-Dihydrophenyl)Acetyl-Coa Isomerase (rxn16678_c), EC 5.3.3.18
   2-Oxepin-2(3H)-ylideneacetyl-CoA => 2-(1,2-Epoxy-1,2-dihydrophenyl)acetyl-CoA  (cytosol)
   Genes: nfa:NFA_41970

4. trans-Cinnamate,NADH:oxygen oxidoreductase (2,3-hydroxylating) (rxn04598_c), EC 1.14.12.19
   NADH + O2 + (E)-Cinnamate + H+ => cis-3-(3-Carboxyethenyl)-3,5-cyclohexadiene-1,2-diol + NAD  (cytosol)
   Genes: pac:PPA1547 or pav:TIA2EST22_00700

5. 2-phenylacetamide amidohydrolase (rxn32389_c), EC 3.5.1.4
   2-Phenylacetamide + H2O + H+ <=> PACT + NH3  (cytosol)
   Genes: lagg:B0E33_10030 or bsed:DN745_04490 or vei:Veis_0353 or pcn:TIB1ST10_10440

6. Phenylacetate-Coa Ligase (rxn30045_c), EC 6.2.1.30
   ATP + CoA + PACT => PPi + AMP + 2 H+ + Phenylacetyl-CoA  (cytosol)
   Genes: dba:Dbac_1405 or dalk:DSCA_28400 or dwd:DSCW_47150

7. Phenylacetyl-Coa:Oxygen Oxidoreductase (1,2-Epoxidizing) (rxn16679_c), EC 1.14.13.149
   Phenylacetyl-CoA + NADPH + O2 + H+ => H2O + NADP + 2-(1,2-Epoxy-1,2-dihydrophenyl)acetyl-CoA  (cytosol)
   Genes: far:ABE41_003835

8. Phenylalanine Transaminase (rxn38254_c), EC 2.6.1.1, 2.6.1.5, 2.6.1.57
   L-Glutamate + Phenylpyruvate <=> 2-Oxoglutarate + L-Phenylalanine  (cytosol)
   Genes: pac:PPA1153 or pac:PPA0034

9. N-Benzoylglycine amidohydrolase (rxn01037_c), EC 3.5.1.32
   Hippurate + H2O <=> Glycine + Benzoate  (cytosol)
   Genes: pkc:PKB_3307

10. Phenylpropanoate:NAD+ delta2-oxidoreductase (rxn01610_c), EC 1.3.1.31
   NADH + H+ + (E)-Cinnamate <=> Phenylpropanoate + NAD  (cytosol)
   Genes: pad:TIIST44_00710 or pak:HMPREF0675_4609

11. 3-phenylpropanoate,NADH:oxygen oxidoreductase (2,3-hydroxylating) (rxn04597_c), EC 1.14.12.19
   Phenylpropanoate + NADH + O2 + H+ => cis-3-(3-carboxyethyl)-3,5-cyclohexadiene-1,2-diol + NAD  (cytosol)
   Genes: pac:PPA1547 or pav:TIA2EST22_00700

12. Caffeoyl-CoA O-methyltransferase (rxn33688_c), EC 2.1.1.104
   Caffeoyl-CoA + S-Adenosyl-L-methionine <=> Feruloyl-CoA + S-Adenosyl-homocysteine + H+  (cytosol)
   Genes: hyg:AUC43_09705

13. Aminephen-Rxn.P (rxn19157_c), EC 1.4.3.21, 1.4.3.4, 1.4.3.6
   Phenethylamine + H2O + O2 => alpha-Tolualdehyde + NH3 + H2O2  (cytosol)
   Genes: pad:TIIST44_05945

Genes: nfa:NFA_41970, pac:PPA1547, pav:TIA2EST22_00700, pak:HMPREF0675_4955, dex:HWD60_13890, far:ABE41_003835, lagg:B0E33_10030, bsed:DN745_04490, vei:Veis_0353, pcn:TIB1ST10_10440, dba:Dbac_1405, dalk:DSCA_28400, dwd:DSCW_47150, pac:PPA1153, pac:PPA0034, pkc:PKB_3307, pad:TIIST44_00710, pak:HMPREF0675_4609, hyg:AUC43_09705, pad:TIIST44_05945